One subsystem of 208479.0 (lanl/friendlyNets), a genome-scale metabolic model of Enterocloster bolteae: 4 reactions and 7 genes.
The model file names no subsystems; reactions are grouped by the subsystem or pathway that their identifiers have in BiGG, VMH, KEGG or MetaCyc, so a group may be only a fragment of its pathway.

reaction | equation | compartment | EC | gene rule | PMID
(S)-3-Hydroxybutanoyl-CoA:NAD+ oxidoreductase | (S)-3-Hydroxybutyryl-CoA + NAD ⇌ Acetoacetyl-CoA + NADH + H+ | cytosol | 1.1.1.211, 1.1.1.35 | UOX70399.1 or UOX70478.1 or UOX70401.1 or UOX70399.1 | -
Acetyl-CoA:acetyl-CoA C-acetyltransferase | 2 Acetyl-CoA ⇌ CoA + Acetoacetyl-CoA | cytosol | 2.3.1.9 | UOX69269.1 or UOX71015.1 or UOX70398.1 or UOX70236.1 or UOX69269.1 or UOX71015.1 or UOX70398.1 or UOX70236.1 | -
(S)-3-Hydroxybutanoyl-CoA 3-epimerase | (S)-3-Hydroxybutyryl-CoA ⇌ (R)-3-Hydroxybutanoyl-CoA | cytosol | 5.1.2.3 | UOX70399.1 | -
(S)-3-Hydroxybutanoyl-CoA hydro-lyase | (S)-3-Hydroxybutyryl-CoA ⇌ Crotonyl-CoA + H2O | cytosol | 4.2.1.-, 4.2.1.17, 4.2.1.55 | UOX70478.1 or UOX70401.1 or UOX70399.1 | -

Subsystem: Fatty Acid Degradation